Methionine Metabolism in an organism or community that the file does not name
Subsystem of SRR9206002.asm1 (Gibbons-Lab/2021_microbiome_course_data), a genome-scale metabolic model of an organism or community that the file does not name. It holds 27 reactions and 18 genes.
The model file names no subsystems; reactions are grouped by the subsystem or pathway that their identifiers have in BiGG, VMH, KEGG or MetaCyc, so a group may be only a fragment of its pathway.

1. Acireductone dioxygenase (ARD_1), EC 1.13.11.54
   1,2-Dihydroxy-5-(methylthio)pent-1-en-3-one + O2 => 4-Methylthio-2-oxobutanoate + Formate + H+  (cytosol)

2. Methionine transaminase (ARAT), EC 2.6.1.5, 2.6.1.57
   4-Methylthio-2-oxobutanoate + L-Glutamate <=> 2-Oxoglutarate + H+ + L-Methionine  (cytosol)
   Genes: k141_28_48

3. Methionine adenosyltransferase (METAT), EC 2.5.1.6
   ATP + H2O + L-Methionine => S-Adenosyl-L-methionine + Phosphate + Diphosphate  (cytosol)
   Genes: k141_22_30

4. Cytosine 5 methyltransferase (CYTOM), EC 2.1.1.37
   S-Adenosyl-L-methionine + Cytosine <=> 5-Methylcytosine + S-Adenosyl-L-homocysteine + H+  (cytosol)

5. S-adenosylhomocysteine nucleosidase (AHCYSNS), EC 3.2.2.9
   S-Adenosyl-L-homocysteine + H2O => Adenine + S-Ribosyl-L-homocysteine  (cytosol)
   Genes: k141_15_67

6. Adenosylhomocysteinase (AHCi), EC 3.3.1.1
   S-Adenosyl-L-homocysteine + H2O <=> Adenosine + L-Homocysteine  (cytosol)
   Genes: k141_22_31

7. Cystathionine beta synthase (CYSTS), EC 4.2.1.22
   L-Homocysteine + L-Serine => L-Cystathionine + H2O  (cytosol)
   Genes: k141_15_224 or k141_29_75

8. Cystathionine g lyase (CYSTGL), EC 4.4.1.1
   L-Cystathionine + H2O => 2-Oxobutanoate + L-Cysteine + Ammonium  (cytosol)
   Genes: k141_15_223 or k141_16_222

9. Metb1 (rev) (METB1), EC 2.5.1.48
   O Acetyl L homoserine + L-Cysteine <=> Acetate + L-Cystathionine + H+  (cytosol)
   Genes: k141_15_223

10. HCYSS2
   Acetate + H+ + L-Homocysteine + Sulfite + Oxidized thioredoxin => O Acetyl L homoserine + Reduced thioredoxin + Thiosulfate  (cytosol)
   Genes: k141_15_223

11. O acetylhomoserine  thiol  lyase (AHSERL), EC 2.5.1.49
   O Acetyl L homoserine + Methanethiol => Acetate + H+ + L-Methionine  (cytosol)
   Genes: k141_15_223 or (k141_15_224 and k141_16_222)

12. Methionine g lyase (METGL), EC 4.4.1.11
   H2O + L-Methionine => 2-Oxobutanoate + Methanethiol + Ammonium  (cytosol)
   Genes: k141_15_223 or k141_16_222

13. Methionine oxidation (spontaneous) (METOX1s)
   Hydrogen peroxide + L-Methionine => H2O + L-Methionine Sulfoxide  (cytosol)
   Genes: none (spontaneous)

14. L-methionine-S-oxide reductase (METSOXR1), EC 1.8.4.13, 1.8.4.14
   L-Methionine Sulfoxide + Reduced thioredoxin => H2O + L-Methionine + Oxidized thioredoxin  (cytosol)
   Genes: k141_16_120 or k141_7_77 or (k141_16_120 and k141_7_77)

15. Methionine oxidation 2 (spontaneous) (METOX2s)
   Hydrogen peroxide + L-Methionine => H2O + L-methionine-R-sulfoxide  (cytosol)
   Genes: none (spontaneous)

16. L-methionine-R-sulfoxide reductase (METSOXR2), EC 1.8.4.14
   L-methionine-R-sulfoxide + Reduced thioredoxin => H2O + L-Methionine + Oxidized thioredoxin  (cytosol)
   Genes: k141_16_120 or k141_29_46 or k141_7_77 or (k141_16_120 and k141_7_77)

17. MS_1
   L-Homocysteine + 5 Methyltetrahydropteroyltri L glutamate C25H36N8O12 <=> Tetrahydropteroyltri L glutamate C24H34N8O12 + L-Methionine  (cytosol)
   Genes: k141_43_94

18. O acetylhomoserine  thiol  lyase (AHSERL2), EC 2.5.1.49
   O Acetyl L homoserine + Hydrogen sulfide => Acetate + H+ + L-Homocysteine  (cytosol)
   Genes: k141_15_223 or k141_16_222

19. Homocysteine S-methyltransferase (HCYSMT), EC 2.1.1.10
   S-Adenosyl-L-methionine + L-Homocysteine => S-Adenosyl-L-homocysteine + H+ + L-Methionine  (cytosol)
   Genes: k141_15_179 or k141_16_73

20. Methionine synthase (METS), EC 2.1.1.13
   5-Methyltetrahydrofolate + L-Homocysteine => H+ + L-Methionine + 5,6,7,8-Tetrahydrofolate  (cytosol)
   Genes: k141_15_179 or k141_25_7 or (k141_15_179 and k141_25_7)

21. 5 methyltetrahydropteroyltriglutamate homocysteine S methyltransferase (MHPGLUT), EC 2.1.1.14
   L-Homocysteine + 5 Methyltetrahydropteroyltri L glutamate C25H36N8O12 => Tetrahydropteroyltri L glutamate C24H34N8O12 + L-Methionine  (cytosol)
   Genes: k141_25_7

22. O succinylhomoserine lyase  H2S (SHSL2), EC 2.5.1.-, 2.5.1.48
   Hydrogen sulfide + O-Succinyl-L-homoserine <=> L-Homocysteine + Succinate + H+  (cytosol)
   Genes: k141_15_223 or k141_16_222

23. O-succinylhomoserine lyase (H2S) (SHSL2r), EC 2.5.1.-, 2.5.1.48
   Hydrogen sulfide + O-Succinyl-L-homoserine <=> H+ + L-Homocysteine + Succinate  (cytosol)
   Genes: k141_15_223

24. Cystathionine b-lyase (CYSTL), EC 4.4.1.8
   L-Cystathionine + H2O => L-Homocysteine + Ammonium + Pyruvate  (cytosol)
   Genes: k141_15_22 or k141_15_223 or k141_15_323 or k141_16_222

25. O-succinylhomoserine lyase (L-cysteine) (SHSL1), EC 2.5.1.48
   L-Cysteine + O-Succinyl-L-homoserine => L-Cystathionine + H+ + Succinate  (cytosol)
   Genes: k141_15_223 or k141_16_222

26. Homoserine O trans acetylase (HSERTA), EC 2.3.1.31
   Acetyl-CoA + L-Homoserine => O Acetyl L homoserine + CoA  (cytosol)
   Genes: k141_15_223 or k141_43_189

27. O succinylhomoserine lyase  elimination   reversible (SHSL4r), EC 2.5.1.48, 4.2.99.9
   H2O + O-Succinyl-L-homoserine => 2-Oxobutanoate + H+ + Ammonium + Succinate  (cytosol)
   Genes: k141_15_223 or k141_16_222